A KEGG organism pathway
Organism: Microbulbifer celer (Prokaryotes > Bacteria > other Gammaproteobacteria > Microbulbifer) (part 1 of 7)
Projected from a reference pathway through KEGG orthologs, so not all of it need apply to this organism.

Reaction sequence 1
1) Acetyl-[acyl-carrier protein] + Malonyl-[acyl-carrier protein] <=> Acetoacetyl-[acp]. Acetyl-[acyl-carrier protein] + Malonyl-[acyl-carrier protein] <=> Acetoacetyl-[acp] + CO2 + Acyl-carrier protein (R04355, EC 2.3.1.179, 2.3.1.41). Catalysed by 3-oxoacyl-[acyl-carrier-protein] synthase I: fabB (LPW13_11815); 3-oxoacyl-[acyl-carrier-protein] synthase II: fabF (LPW13_06830).
2) Acetoacetyl-[acp] <=> (3R)-3-Hydroxybutanoyl-[acyl-carrier protein]. (3R)-3-Hydroxybutanoyl-[acyl-carrier protein] + NADP+ <=> Acetoacetyl-[acp] + NADPH + H+ (R04533, EC 1.1.1.100). Catalysed by 3-oxoacyl-[acyl-carrier protein] reductase: LPW13_03950, fabG (LPW13_06820).
3) (3R)-3-Hydroxybutanoyl-[acyl-carrier protein] <=> But-2-enoyl-[acyl-carrier protein]. (3R)-3-Hydroxybutanoyl-[acyl-carrier protein] <=> But-2-enoyl-[acyl-carrier protein] + H2O (R04428, EC 4.2.1.59). Catalysed by 3-hydroxyacyl-[acyl-carrier protein] dehydratase / trans-2-decenoyl-[acyl-carrier protein] isomerase: fabA (LPW13_11810); 3-hydroxyacyl-[acyl-carrier-protein] dehydratase: fabZ (LPW13_04990).
4) But-2-enoyl-[acyl-carrier protein] <=> Butyryl-[acp]. Butyryl-[acp] + NAD+ <=> But-2-enoyl-[acyl-carrier protein] + NADH + H+ (R04429, EC 1.3.1.9). Catalysed by enoyl-[acyl-carrier protein] reductase / trans-2-enoyl-CoA reductase (NAD+): LPW13_10865.
5) Butyryl-[acp] + Malonyl-[acyl-carrier protein] <=> 3-Oxohexanoyl-[acp]. Butyryl-[acp] + Malonyl-[acyl-carrier protein] <=> 3-Oxohexanoyl-[acp] + CO2 + Acyl-carrier protein (R04952, EC 2.3.1.179, 2.3.1.41). Catalysed by 3-oxoacyl-[acyl-carrier-protein] synthase I: fabB; 3-oxoacyl-[acyl-carrier-protein] synthase II: fabF.
6) 3-Oxohexanoyl-[acp] <=> (3R)-3-Hydroxyhexanoyl-[acyl-carrier protein]. (3R)-3-Hydroxyhexanoyl-[acyl-carrier protein] + NADP+ <=> 3-Oxohexanoyl-[acp] + NADPH + H+ (R04953, EC 1.1.1.100). Catalysed by 3-oxoacyl-[acyl-carrier protein] reductase: LPW13_03950, fabG.
7) (3R)-3-Hydroxyhexanoyl-[acyl-carrier protein] <=> trans-Hex-2-enoyl-[acp]. (3R)-3-Hydroxyhexanoyl-[acyl-carrier protein] <=> trans-Hex-2-enoyl-[acp] + H2O (R04954, EC 4.2.1.59). Catalysed by 3-hydroxyacyl-[acyl-carrier protein] dehydratase / trans-2-decenoyl-[acyl-carrier protein] isomerase: fabA; 3-hydroxyacyl-[acyl-carrier-protein] dehydratase: fabZ.
8) trans-Hex-2-enoyl-[acp] <=> Hexanoyl-[acp]. Hexanoyl-[acp] + NAD+ <=> trans-Hex-2-enoyl-[acp] + NADH + H+ (R04955, EC 1.3.1.9). Catalysed by enoyl-[acyl-carrier protein] reductase / trans-2-enoyl-CoA reductase (NAD+): LPW13_10865.
9) Hexanoyl-[acp] + Malonyl-[acyl-carrier protein] <=> 3-Oxooctanoyl-[acp]. Hexanoyl-[acp] + Malonyl-[acyl-carrier protein] <=> 3-Oxooctanoyl-[acp] + CO2 + Acyl-carrier protein (R04957, EC 2.3.1.179, 2.3.1.41). Catalysed by 3-oxoacyl-[acyl-carrier-protein] synthase I: fabB; 3-oxoacyl-[acyl-carrier-protein] synthase II: fabF.
10) 3-Oxooctanoyl-[acp] <=> (3R)-3-Hydroxyoctanoyl-[acyl-carrier protein]. (3R)-3-Hydroxyoctanoyl-[acyl-carrier protein] + NADP+ <=> 3-Oxooctanoyl-[acp] + NADPH + H+ (R04536, EC 1.1.1.100). Catalysed by 3-oxoacyl-[acyl-carrier protein] reductase: LPW13_03950, fabG.
11) (3R)-3-Hydroxyoctanoyl-[acyl-carrier protein] <=> trans-Oct-2-enoyl-[acp]. (3R)-3-Hydroxyoctanoyl-[acyl-carrier protein] <=> trans-Oct-2-enoyl-[acp] + H2O (R04537, EC 4.2.1.59). Catalysed by 3-hydroxyacyl-[acyl-carrier protein] dehydratase / trans-2-decenoyl-[acyl-carrier protein] isomerase: fabA; 3-hydroxyacyl-[acyl-carrier-protein] dehydratase: fabZ.
12) trans-Oct-2-enoyl-[acp] <=> Octanoyl-[acp]. Octanoyl-[acp] + NAD+ <=> trans-Oct-2-enoyl-[acp] + NADH + H+ (R04958, EC 1.3.1.9). Catalysed by enoyl-[acyl-carrier protein] reductase / trans-2-enoyl-CoA reductase (NAD+): LPW13_10865.
13) Octanoyl-[acp] + Malonyl-[acyl-carrier protein] <=> 3-Oxodecanoyl-[acp]. Octanoyl-[acp] + Malonyl-[acyl-carrier protein] <=> 3-Oxodecanoyl-[acp] + CO2 + Acyl-carrier protein (R04960, EC 2.3.1.179, 2.3.1.41). Catalysed by 3-oxoacyl-[acyl-carrier-protein] synthase I: fabB; 3-oxoacyl-[acyl-carrier-protein] synthase II: fabF.
14) 3-Oxodecanoyl-[acp] <=> (3R)-3-Hydroxydecanoyl-[acyl-carrier protein]. (3R)-3-Hydroxydecanoyl-[acyl-carrier protein] + NADP+ <=> 3-Oxodecanoyl-[acp] + NADPH (R04534, EC 1.1.1.100). Catalysed by 3-oxoacyl-[acyl-carrier protein] reductase: LPW13_03950, fabG.
15) (3R)-3-Hydroxydecanoyl-[acyl-carrier protein] <=> trans-Dec-2-enoyl-[acp]. (3R)-3-Hydroxydecanoyl-[acyl-carrier protein] <=> trans-Dec-2-enoyl-[acp] + H2O (R04535, EC 4.2.1.59). Catalysed by 3-hydroxyacyl-[acyl-carrier protein] dehydratase / trans-2-decenoyl-[acyl-carrier protein] isomerase: fabA; 3-hydroxyacyl-[acyl-carrier-protein] dehydratase: fabZ.
16) trans-Dec-2-enoyl-[acp] <=> Decanoyl-[acp]. Decanoyl-[acp] + NAD+ <=> trans-Dec-2-enoyl-[acp] + NADH + H+ (R04961, EC 1.3.1.9). Catalysed by enoyl-[acyl-carrier protein] reductase / trans-2-enoyl-CoA reductase (NAD+): LPW13_10865.
17) Decanoyl-[acp] + Malonyl-[acyl-carrier protein] <=> 3-Oxododecanoyl-[acp]. Decanoyl-[acp] + Malonyl-[acyl-carrier protein] <=> 3-Oxododecanoyl-[acp] + CO2 + Acyl-carrier protein (R04963, EC 2.3.1.179, 2.3.1.41). Catalysed by 3-oxoacyl-[acyl-carrier-protein] synthase I: fabB; 3-oxoacyl-[acyl-carrier-protein] synthase II: fabF.
18) 3-Oxododecanoyl-[acp] <=> (3R)-3-Hydroxydodecanoyl-[acyl-carrier protein]. (3R)-3-Hydroxydodecanoyl-[acyl-carrier protein] + NADP+ <=> 3-Oxododecanoyl-[acp] + NADPH + H+ (R04964, EC 1.1.1.100). Catalysed by 3-oxoacyl-[acyl-carrier protein] reductase: LPW13_03950, fabG.
19) (3R)-3-Hydroxydodecanoyl-[acyl-carrier protein] <=> trans-Dodec-2-enoyl-[acp]. (3R)-3-Hydroxydodecanoyl-[acyl-carrier protein] <=> trans-Dodec-2-enoyl-[acp] + H2O (R04965, EC 4.2.1.59). Catalysed by 3-hydroxyacyl-[acyl-carrier protein] dehydratase / trans-2-decenoyl-[acyl-carrier protein] isomerase: fabA; 3-hydroxyacyl-[acyl-carrier-protein] dehydratase: fabZ.
20) trans-Dodec-2-enoyl-[acp] <=> Dodecanoyl-[acyl-carrier protein]. Dodecanoyl-[acyl-carrier protein] + NAD+ <=> trans-Dodec-2-enoyl-[acp] + NADH + H+ (R04724, EC 1.3.1.9). Catalysed by enoyl-[acyl-carrier protein] reductase / trans-2-enoyl-CoA reductase (NAD+): LPW13_10865.
21) Dodecanoyl-[acyl-carrier protein] + Malonyl-[acyl-carrier protein] <=> 3-Oxotetradecanoyl-[acp]. Dodecanoyl-[acyl-carrier protein] + Malonyl-[acyl-carrier protein] <=> 3-Oxotetradecanoyl-[acp] + CO2 + Acyl-carrier protein (R04726, EC 2.3.1.179, 2.3.1.41). Catalysed by 3-oxoacyl-[acyl-carrier-protein] synthase I: fabB; 3-oxoacyl-[acyl-carrier-protein] synthase II: fabF.
22) 3-Oxotetradecanoyl-[acp] <=> (3R)-3-Hydroxytetradecanoyl-[acyl-carrier protein]. (3R)-3-Hydroxytetradecanoyl-[acyl-carrier protein] + NADP+ <=> 3-Oxotetradecanoyl-[acp] + NADPH + H+ (R04566, EC 1.1.1.100). Catalysed by 3-oxoacyl-[acyl-carrier protein] reductase: LPW13_03950, fabG.
23) (3R)-3-Hydroxytetradecanoyl-[acyl-carrier protein] <=> trans-Tetradec-2-enoyl-[acp]. (3R)-3-Hydroxytetradecanoyl-[acyl-carrier protein] <=> trans-Tetradec-2-enoyl-[acp] + H2O (R04568, EC 4.2.1.59). Catalysed by 3-hydroxyacyl-[acyl-carrier protein] dehydratase / trans-2-decenoyl-[acyl-carrier protein] isomerase: fabA; 3-hydroxyacyl-[acyl-carrier-protein] dehydratase: fabZ.
24) trans-Tetradec-2-enoyl-[acp] <=> Tetradecanoyl-[acp]. Tetradecanoyl-[acp] + NAD+ <=> trans-Tetradec-2-enoyl-[acp] + NADH + H+ (R04966, EC 1.3.1.9). Catalysed by enoyl-[acyl-carrier protein] reductase / trans-2-enoyl-CoA reductase (NAD+): LPW13_10865.
25) Tetradecanoyl-[acp] + Malonyl-[acyl-carrier protein] <=> 3-Oxohexadecanoyl-[acp]. Tetradecanoyl-[acp] + Malonyl-[acyl-carrier protein] <=> 3-Oxohexadecanoyl-[acp] + CO2 + Acyl-carrier protein (R04968, EC 2.3.1.179, 2.3.1.41). Catalysed by 3-oxoacyl-[acyl-carrier-protein] synthase I: fabB; 3-oxoacyl-[acyl-carrier-protein] synthase II: fabF.
26) 3-Oxohexadecanoyl-[acp] <=> (3R)-3-Hydroxypalmitoyl-[acyl-carrier protein]. (3R)-3-Hydroxypalmitoyl-[acyl-carrier protein] + NADP+ <=> 3-Oxohexadecanoyl-[acp] + NADPH + H+ (R04543, EC 1.1.1.100). Catalysed by 3-oxoacyl-[acyl-carrier protein] reductase: LPW13_03950, fabG.
27) (3R)-3-Hydroxypalmitoyl-[acyl-carrier protein] <=> trans-Hexadec-2-enoyl-[acp]. (3R)-3-Hydroxypalmitoyl-[acyl-carrier protein] <=> trans-Hexadec-2-enoyl-[acp] + H2O (R04544, EC 4.2.1.59). Catalysed by 3-hydroxyacyl-[acyl-carrier protein] dehydratase / trans-2-decenoyl-[acyl-carrier protein] isomerase: fabA; 3-hydroxyacyl-[acyl-carrier-protein] dehydratase: fabZ.
28) trans-Hexadec-2-enoyl-[acp] <=> Hexadecanoyl-[acp]. Hexadecanoyl-[acp] + NAD+ <=> trans-Hexadec-2-enoyl-[acp] + NADH + H+ (R04969, EC 1.3.1.9). Catalysed by enoyl-[acyl-carrier protein] reductase / trans-2-enoyl-CoA reductase (NAD+): LPW13_10865.

Reaction sequence 2
1) Palmitoyl-CoA <=> trans-Hexadec-2-enoyl-CoA. Palmitoyl-CoA + FAD <=> trans-Hexadec-2-enoyl-CoA + FADH2 (R01279, EC 1.3.3.6, 1.3.8.7, 1.3.8.8, 1.3.99.-). Catalysed by acyl-CoA oxidase: LPW13_12355; acyl-CoA dehydrogenase: LPW13_02335, LPW13_09270; long-chain-acyl-CoA dehydrogenase: LPW13_13660; acyl-CoA dehydrogenase: LPW13_06975.
2) trans-Hexadec-2-enoyl-CoA <=> (S)-3-Hydroxyhexadecanoyl-CoA. (S)-3-Hydroxyhexadecanoyl-CoA <=> trans-Hexadec-2-enoyl-CoA + H2O (R04738, EC 4.2.1.17). Catalysed by 3-hydroxyacyl-CoA dehydrogenase / enoyl-CoA hydratase / 3-hydroxybutyryl-CoA epimerase / enoyl-CoA isomerase: fadB (LPW13_08505).
3) (S)-3-Hydroxyhexadecanoyl-CoA <=> 3-Oxopalmitoyl-CoA. (S)-3-Hydroxyhexadecanoyl-CoA + NAD+ <=> 3-Oxopalmitoyl-CoA + NADH + H+ (R04737, EC 1.1.1.35). Catalysed by 3-hydroxyacyl-CoA dehydrogenase / enoyl-CoA hydratase / 3-hydroxybutyryl-CoA epimerase / enoyl-CoA isomerase: fadB; 3-hydroxyacyl-CoA dehydrogenase: LPW13_04700.
4) 3-Oxopalmitoyl-CoA <=> Tetradecanoyl-CoA + Acetyl-CoA. Tetradecanoyl-CoA + Acetyl-CoA <=> CoA + 3-Oxopalmitoyl-CoA (R03991, EC 2.3.1.16). Catalysed by acetyl-CoA acyltransferase: LPW13_09240, fadA (LPW13_08500).
5) Tetradecanoyl-CoA <=> trans-Tetradec-2-enoyl-CoA. Tetradecanoyl-CoA + FAD <=> trans-Tetradec-2-enoyl-CoA + FADH2 (R03990, EC 1.3.3.6, 1.3.8.7, 1.3.8.8, 1.3.99.-). Catalysed by acyl-CoA oxidase: LPW13_12355; acyl-CoA dehydrogenase: LPW13_02335, LPW13_09270; long-chain-acyl-CoA dehydrogenase: LPW13_13660; acyl-CoA dehydrogenase: LPW13_06975.
6) trans-Tetradec-2-enoyl-CoA <=> (S)-3-Hydroxytetradecanoyl-CoA. (S)-3-Hydroxytetradecanoyl-CoA <=> trans-Tetradec-2-enoyl-CoA + H2O (R04740, EC 4.2.1.17). Catalysed by 3-hydroxyacyl-CoA dehydrogenase / enoyl-CoA hydratase / 3-hydroxybutyryl-CoA epimerase / enoyl-CoA isomerase: fadB.
7) (S)-3-Hydroxytetradecanoyl-CoA <=> 3-Oxotetradecanoyl-CoA. (S)-3-Hydroxytetradecanoyl-CoA + NAD+ <=> 3-Oxotetradecanoyl-CoA + NADH (R04739, EC 1.1.1.35). Catalysed by 3-hydroxyacyl-CoA dehydrogenase / enoyl-CoA hydratase / 3-hydroxybutyryl-CoA epimerase / enoyl-CoA isomerase: fadB; 3-hydroxyacyl-CoA dehydrogenase: LPW13_04700.
8) 3-Oxotetradecanoyl-CoA <=> Lauroyl-CoA + Acetyl-CoA. Lauroyl-CoA + Acetyl-CoA <=> CoA + 3-Oxotetradecanoyl-CoA (R03858, EC 2.3.1.16). Catalysed by acetyl-CoA acyltransferase: LPW13_09240, fadA.
9) Lauroyl-CoA <=> 2-trans-Dodecenoyl-CoA. Lauroyl-CoA + FAD <=> 2-trans-Dodecenoyl-CoA + FADH2 (R03857, EC 1.3.3.6, 1.3.8.7, 1.3.8.8, 1.3.99.-). Catalysed by acyl-CoA oxidase: LPW13_12355; acyl-CoA dehydrogenase: LPW13_02335, LPW13_09270; long-chain-acyl-CoA dehydrogenase: LPW13_13660; acyl-CoA dehydrogenase: LPW13_06975.
10) 2-trans-Dodecenoyl-CoA <=> (S)-3-Hydroxydodecanoyl-CoA. (S)-3-Hydroxydodecanoyl-CoA <=> 2-trans-Dodecenoyl-CoA + H2O (R04170, EC 4.2.1.17). Catalysed by 3-hydroxyacyl-CoA dehydrogenase / enoyl-CoA hydratase / 3-hydroxybutyryl-CoA epimerase / enoyl-CoA isomerase: fadB.
11) (S)-3-Hydroxydodecanoyl-CoA <=> 3-Oxododecanoyl-CoA. (S)-3-Hydroxydodecanoyl-CoA + NAD+ <=> 3-Oxododecanoyl-CoA + NADH + H+ (R04741, EC 1.1.1.35). Catalysed by 3-hydroxyacyl-CoA dehydrogenase / enoyl-CoA hydratase / 3-hydroxybutyryl-CoA epimerase / enoyl-CoA isomerase: fadB; 3-hydroxyacyl-CoA dehydrogenase: LPW13_04700.
12) 3-Oxododecanoyl-CoA <=> Decanoyl-CoA + Acetyl-CoA. Decanoyl-CoA + Acetyl-CoA <=> CoA + 3-Oxododecanoyl-CoA (R04742, EC 2.3.1.16). Catalysed by acetyl-CoA acyltransferase: LPW13_09240, fadA.
13) Decanoyl-CoA <=> trans-Dec-2-enoyl-CoA. Decanoyl-CoA + FAD <=> trans-Dec-2-enoyl-CoA + FADH2 (R04754, EC 1.3.3.6, 1.3.8.7, 1.3.8.8, 1.3.99.-). Catalysed by acyl-CoA oxidase: LPW13_12355; acyl-CoA dehydrogenase: LPW13_02335, LPW13_09270; long-chain-acyl-CoA dehydrogenase: LPW13_13660; acyl-CoA dehydrogenase: LPW13_06975.
14) trans-Dec-2-enoyl-CoA <=> (S)-Hydroxydecanoyl-CoA. (S)-Hydroxydecanoyl-CoA <=> trans-Dec-2-enoyl-CoA + H2O (R04744, EC 4.2.1.17). Catalysed by 3-hydroxyacyl-CoA dehydrogenase / enoyl-CoA hydratase / 3-hydroxybutyryl-CoA epimerase / enoyl-CoA isomerase: fadB.
15) (S)-Hydroxydecanoyl-CoA <=> 3-Oxodecanoyl-CoA. (S)-Hydroxydecanoyl-CoA + NAD+ <=> 3-Oxodecanoyl-CoA + NADH + H+ (R04743, EC 1.1.1.35). Catalysed by 3-hydroxyacyl-CoA dehydrogenase: LPW13_04700.
16) 3-Oxodecanoyl-CoA <=> Octanoyl-CoA + Acetyl-CoA. Octanoyl-CoA + Acetyl-CoA <=> CoA + 3-Oxodecanoyl-CoA (R03778, EC 2.3.1.16). Catalysed by acetyl-CoA acyltransferase: LPW13_09240, fadA.
17) Octanoyl-CoA <=> trans-Oct-2-enoyl-CoA. Octanoyl-CoA + FAD <=> trans-Oct-2-enoyl-CoA + FADH2 (R03777, EC 1.3.3.6, 1.3.8.7, 1.3.8.8, 1.3.99.-). Catalysed by acyl-CoA oxidase: LPW13_12355; acyl-CoA dehydrogenase: LPW13_02335, LPW13_09270; long-chain-acyl-CoA dehydrogenase: LPW13_13660; acyl-CoA dehydrogenase: LPW13_06975.
18) trans-Oct-2-enoyl-CoA <=> (S)-3-Hydroxyoctanoyl-CoA. (S)-3-Hydroxyoctanoyl-CoA <=> trans-Oct-2-enoyl-CoA + H2O (R04746, EC 4.2.1.17). Catalysed by 3-hydroxyacyl-CoA dehydrogenase / enoyl-CoA hydratase / 3-hydroxybutyryl-CoA epimerase / enoyl-CoA isomerase: fadB.
19) (S)-3-Hydroxyoctanoyl-CoA <=> 3-Oxooctanoyl-CoA. (S)-3-Hydroxyoctanoyl-CoA + NAD+ <=> 3-Oxooctanoyl-CoA + NADH + H+ (R04745, EC 1.1.1.35). Catalysed by 3-hydroxyacyl-CoA dehydrogenase / enoyl-CoA hydratase / 3-hydroxybutyryl-CoA epimerase / enoyl-CoA isomerase: fadB; 3-hydroxyacyl-CoA dehydrogenase: LPW13_04700.
20) 3-Oxooctanoyl-CoA <=> Hexanoyl-CoA + Acetyl-CoA. Hexanoyl-CoA + Acetyl-CoA <=> CoA + 3-Oxooctanoyl-CoA (R04747, EC 2.3.1.16). Catalysed by acetyl-CoA acyltransferase: LPW13_09240, fadA.
21) Hexanoyl-CoA <=> trans-Hex-2-enoyl-CoA. Hexanoyl-CoA + FAD <=> trans-Hex-2-enoyl-CoA + FADH2 (R04751, EC 1.3.3.6, 1.3.8.7, 1.3.8.8, 1.3.99.-). Catalysed by acyl-CoA oxidase: LPW13_12355; acyl-CoA dehydrogenase: LPW13_02335, LPW13_09270; long-chain-acyl-CoA dehydrogenase: LPW13_13660; acyl-CoA dehydrogenase: LPW13_06975.
22) trans-Hex-2-enoyl-CoA <=> (S)-Hydroxyhexanoyl-CoA. (S)-Hydroxyhexanoyl-CoA <=> trans-Hex-2-enoyl-CoA + H2O (R04749, EC 4.2.1.17). Catalysed by 3-hydroxyacyl-CoA dehydrogenase / enoyl-CoA hydratase / 3-hydroxybutyryl-CoA epimerase / enoyl-CoA isomerase: fadB.
23) (S)-Hydroxyhexanoyl-CoA <=> 3-Oxohexanoyl-CoA. (S)-Hydroxyhexanoyl-CoA + NAD+ <=> 3-Oxohexanoyl-CoA + NADH + H+ (R04748, EC 1.1.1.35). Catalysed by 3-hydroxyacyl-CoA dehydrogenase / enoyl-CoA hydratase / 3-hydroxybutyryl-CoA epimerase / enoyl-CoA isomerase: fadB; 3-hydroxyacyl-CoA dehydrogenase: LPW13_04700.
24) 3-Oxohexanoyl-CoA <=> Butanoyl-CoA + Acetyl-CoA. Acetyl-CoA + Butanoyl-CoA <=> CoA + 3-Oxohexanoyl-CoA (R01177, EC 2.3.1.16, 2.3.1.9). Catalysed by acetyl-CoA C-acetyltransferase: LPW13_02790, LPW13_09240; acetyl-CoA acyltransferase: LPW13_09240, fadA.
25) Butanoyl-CoA <=> Crotonoyl-CoA. Butanoyl-CoA + FAD <=> FADH2 + Crotonoyl-CoA (R01175, EC 1.3.3.6, 1.3.8.7, 1.3.99.-). Catalysed by acyl-CoA oxidase: LPW13_12355; acyl-CoA dehydrogenase: LPW13_02335, LPW13_09270; acyl-CoA dehydrogenase: LPW13_06975.
26) Crotonoyl-CoA <=> (S)-3-Hydroxybutanoyl-CoA. (S)-3-Hydroxybutanoyl-CoA <=> Crotonoyl-CoA + H2O (R03026, EC 4.2.1.17). Catalysed by 3-hydroxyacyl-CoA dehydrogenase / enoyl-CoA hydratase / 3-hydroxybutyryl-CoA epimerase / enoyl-CoA isomerase: fadB.
27) (S)-3-Hydroxybutanoyl-CoA <=> Acetoacetyl-CoA. (S)-3-Hydroxybutanoyl-CoA + NAD+ <=> Acetoacetyl-CoA + NADH + H+ (R01975, EC 1.1.1.35). Catalysed by 3-hydroxyacyl-CoA dehydrogenase / enoyl-CoA hydratase / 3-hydroxybutyryl-CoA epimerase / enoyl-CoA isomerase: fadB; 3-hydroxyacyl-CoA dehydrogenase: LPW13_04700.
28) Acetoacetyl-CoA <=> Acetyl-CoA. 2 Acetyl-CoA <=> CoA + Acetoacetyl-CoA (R00238, EC 2.3.1.16, 2.3.1.9). Catalysed by acetyl-CoA C-acetyltransferase: LPW13_02790, LPW13_09240; acetyl-CoA acyltransferase: LPW13_09240, fadA.

Reaction sequence 3 (genes listed for only part of it)
1) GTP <=> Formamidopyrimidine nucleoside triphosphate. GTP + H2O <=> Formamidopyrimidine nucleoside triphosphate (R00428, EC 3.5.4.16). Catalysed by GTP cyclohydrolase IA: folE (LPW13_04315).
2) Formamidopyrimidine nucleoside triphosphate <=> 2,5-Diaminopyrimidine nucleoside triphosphate. Formamidopyrimidine nucleoside triphosphate + H2O <=> 2,5-Diaminopyrimidine nucleoside triphosphate + Formate (R05046, EC 3.5.4.16). Catalysed by GTP cyclohydrolase IA: folE.
3) 2,5-Diaminopyrimidine nucleoside triphosphate <=> 2,5-Diamino-6-(5'-triphosphoryl-3',4'-trihydroxy-2'-oxopentyl)-amino-4-oxopyrimidine (R05048, EC 3.5.4.16). Catalysed by GTP cyclohydrolase IA: folE.
4) 2,5-Diamino-6-(5'-triphosphoryl-3',4'-trihydroxy-2'-oxopentyl)-amino-4-oxopyrimidine <=> 7,8-Dihydroneopterin 3'-triphosphate. 7,8-Dihydroneopterin 3'-triphosphate + H2O <=> 2,5-Diamino-6-(5'-triphosphoryl-3',4'-trihydroxy-2'-oxopentyl)-amino-4-oxopyrimidine (R04639, EC 3.5.4.16). Catalysed by GTP cyclohydrolase IA: folE.
5) 7,8-Dihydroneopterin 3'-triphosphate <=> Dihydroneopterin phosphate. Reaction R04638. No gene is listed for this step.
6) Dihydroneopterin phosphate <=> 7,8-Dihydroneopterin. Reaction R04621. No gene is listed for this step.
* Alternative to steps 5-6: 7,8-Dihydroneopterin 3'-triphosphate <=> 7,8-Dihydroneopterin. 7,8-Dihydroneopterin 3'-triphosphate + 3 H2O <=> 7,8-Dihydroneopterin + 3 Orthophosphate (R04620, EC 3.1.3.1). Catalysed by alkaline phosphatase: LPW13_16610; alkaline phosphatase D: LPW13_15260.
7) 7,8-Dihydroneopterin <=> 6-(Hydroxymethyl)-7,8-dihydropterin. 7,8-Dihydroneopterin <=> Glycolaldehyde + 6-(Hydroxymethyl)-7,8-dihydropterin (R03504, EC 4.1.2.25). Catalysed by 7,8-dihydroneopterin aldolase/epimerase/oxygenase: folB (LPW13_17720).
8) 6-(Hydroxymethyl)-7,8-dihydropterin <=> 6-Hydroxymethyl-7,8-dihydropterin diphosphate. ATP + 6-(Hydroxymethyl)-7,8-dihydropterin <=> AMP + 6-Hydroxymethyl-7,8-dihydropterin diphosphate (R03503, EC 2.7.6.3). Catalysed by 2-amino-4-hydroxy-6-hydroxymethyldihydropteridine diphosphokinase: folK (LPW13_10810), folK (LPW13_17725).
9) From the product of step 7: 6-(Hydroxymethyl)-7,8-dihydropterin <=> Dihydropteroate. 6-(Hydroxymethyl)-7,8-dihydropterin + 4-Aminobenzoate <=> Dihydropteroate + H2O (R03066, EC 2.5.1.15). Catalysed by dihydropteroate synthase: folP (LPW13_01345).
10) From the product of step 8: 6-Hydroxymethyl-7,8-dihydropterin diphosphate <=> Dihydropteroate. 6-Hydroxymethyl-7,8-dihydropterin diphosphate + 4-Aminobenzoate <=> Diphosphate + Dihydropteroate (R03067, EC 2.5.1.15). Catalysed by dihydropteroate synthase: folP.
11) Dihydropteroate <=> Dihydrofolate. ATP + Dihydropteroate + L-Glutamate <=> ADP + Orthophosphate + Dihydrofolate (R02237, EC 6.3.2.12, 6.3.2.17). Catalysed by dihydrofolate synthase / folylpolyglutamate synthase: folC (LPW13_04415).
12) Dihydrofolate <=> Tetrahydrofolate. Tetrahydrofolate + NAD+ <=> Dihydrofolate + NADH + H+ (R00936, EC 1.5.1.3). Catalysed by dihydrofolate reductase: LPW13_17940. Alternatively: Tetrahydrofolate + NADP+ <=> Dihydrofolate + NADPH + H+ (R00939, EC 1.5.1.3). Catalysed by dihydrofolate reductase: LPW13_17940.

Reaction sequence 4
1) beta-D-Glucose 6-phosphate <=> D-Glucono-1,5-lactone 6-phosphate. beta-D-Glucose 6-phosphate + NADP+ <=> D-Glucono-1,5-lactone 6-phosphate + NADPH + H+ (R02736, EC 1.1.1.363, 1.1.1.49). Catalysed by glucose-6-phosphate 1-dehydrogenase: zwf (LPW13_02450). Alternatively: beta-D-Glucose 6-phosphate + NAD+ <=> D-Glucono-1,5-lactone 6-phosphate + NADH + H+ (R10907, EC 1.1.1.363). Catalysed by glucose-6-phosphate 1-dehydrogenase: zwf.
2) D-Glucono-1,5-lactone 6-phosphate <=> 6-Phospho-D-gluconate. D-Glucono-1,5-lactone 6-phosphate + H2O <=> 6-Phospho-D-gluconate (R02035, EC 3.1.1.31). Catalysed by 6-phosphogluconolactonase: pgl (LPW13_02455).
3) 6-Phospho-D-gluconate <=> D-Ribulose 5-phosphate. 6-Phospho-D-gluconate + NADP+ <=> D-Ribulose 5-phosphate + CO2 + NADPH + H+ (R01528, EC 1.1.1.44). Catalysed by 6-phosphogluconate dehydrogenase: gndA (LPW13_05360). Alternatively: 6-Phospho-D-gluconate + NAD+ <=> D-Ribulose 5-phosphate + CO2 + NADH + H+ (R10221, EC 1.1.1.343). Catalysed by 6-phosphogluconate dehydrogenase: gndA.
4) D-Ribulose 5-phosphate <=> D-Xylulose 5-phosphate (R01529, EC 5.1.3.1). Catalysed by ribulose-phosphate 3-epimerase: rpe (LPW13_17880).
5) From the product of step 3: D-Ribulose 5-phosphate <=> D-Ribose 5-phosphate. D-Ribose 5-phosphate <=> D-Ribulose 5-phosphate (R01056, EC 5.3.1.6). Catalysed by ribose 5-phosphate isomerase A: rpiA (LPW13_13625); ribose 5-phosphate isomerase B: LPW13_10545.
6) D-Ribose 5-phosphate + D-Xylulose 5-phosphate <=> Sedoheptulose 7-phosphate + D-Glyceraldehyde 3-phosphate. Sedoheptulose 7-phosphate + D-Glyceraldehyde 3-phosphate <=> D-Ribose 5-phosphate + D-Xylulose 5-phosphate (R01641, EC 2.2.1.1). Catalysed by transketolase: tkt (LPW13_14180).
7) Sedoheptulose 7-phosphate + D-Glyceraldehyde 3-phosphate <=> D-Erythrose 4-phosphate + D-Fructose 6-phosphate (R08575, EC 2.2.1.2). Catalysed by transaldolase: tal (LPW13_01770), tal (LPW13_17575).
8) D-Erythrose 4-phosphate + D-Xylulose 5-phosphate <=> D-Fructose 6-phosphate + D-Glyceraldehyde 3-phosphate. D-Fructose 6-phosphate + D-Glyceraldehyde 3-phosphate <=> D-Erythrose 4-phosphate + D-Xylulose 5-phosphate (R01067, EC 2.2.1.1). Catalysed by transketolase: tkt.
9) D-Fructose 6-phosphate <=> alpha-D-Glucose 6-phosphate. alpha-D-Glucose 6-phosphate <=> D-Fructose 6-phosphate (R13199, EC 5.3.1.9). Catalysed by glucose-6-phosphate isomerase: pgi (LPW13_10055).
10) alpha-D-Glucose 6-phosphate <=> beta-D-Glucose 6-phosphate (R02739, EC 5.1.3.15, 5.3.1.9). Catalysed by glucose-6-phosphate 1-epimerase: LPW13_10830; glucose-6-phosphate isomerase: pgi.

Reaction sequence 5
1) Acetyl-CoA + Oxaloacetate <=> Citrate. Citrate + CoA <=> Acetyl-CoA + H2O + Oxaloacetate (R00351, EC 2.3.3.1, 2.3.3.5). Catalysed by citrate synthase: gltA (LPW13_03370); 2-methylcitrate synthase: prpC (LPW13_07760).
2) Citrate <=> Isocitrate. Citrate <=> cis-Aconitate + H2O (R01325, EC 4.2.1.3). Catalysed by aconitate hydratase: LPW13_12460; aconitate hydratase 2 / 2-methylisocitrate dehydratase: acnB (LPW13_08265). Then: Isocitrate <=> cis-Aconitate + H2O (R01900, EC 4.2.1.3). Catalysed by aconitate hydratase: LPW13_12460; aconitate hydratase 2 / 2-methylisocitrate dehydratase: acnB. Alternatively: Citrate <=> Isocitrate (R01324, EC 4.2.1.3). Catalysed by aconitate hydratase: LPW13_12460; aconitate hydratase 2 / 2-methylisocitrate dehydratase: acnB.
3) Isocitrate <=> 2-Oxoglutarate. Isocitrate + NADP+ <=> Oxalosuccinate + NADPH + H+ (R01899, EC 1.1.1.42). Catalysed by isocitrate dehydrogenase: icd (LPW13_07075). Then: Oxalosuccinate <=> 2-Oxoglutarate + CO2 (R00268, EC 1.1.1.42). Catalysed by isocitrate dehydrogenase: icd. Alternatively: Isocitrate + NADP+ <=> 2-Oxoglutarate + CO2 + NADPH + H+ (R00267, EC 1.1.1.42). Catalysed by isocitrate dehydrogenase: icd.
4) 2-Oxoglutarate + Enzyme N6-(lipoyl)lysine => [Dihydrolipoyllysine-residue succinyltransferase] S-succinyldihydrolipoyllysine. 2-Oxoglutarate + Thiamin diphosphate <=> 3-Carboxy-1-hydroxypropyl-ThPP + CO2 (R00621, EC 1.2.4.2). Catalysed by 2-oxoglutarate dehydrogenase E1 component: LPW13_03395. Then: 3-Carboxy-1-hydroxypropyl-ThPP + Enzyme N6-(lipoyl)lysine <=> [Dihydrolipoyllysine-residue succinyltransferase] S-succinyldihydrolipoyllysine + Thiamin diphosphate (R03316, EC 1.2.4.2). Catalysed by 2-oxoglutarate dehydrogenase E1 component: LPW13_03395. Alternatively: 2-Oxoglutarate + Enzyme N6-(lipoyl)lysine <=> [Dihydrolipoyllysine-residue succinyltransferase] S-succinyldihydrolipoyllysine + CO2 (R01700, EC 1.2.4.2). Catalysed by 2-oxoglutarate dehydrogenase E1 component: LPW13_03395.
5) [Dihydrolipoyllysine-residue succinyltransferase] S-succinyldihydrolipoyllysine => Succinyl-CoA + Enzyme N6-(dihydrolipoyl)lysine. Succinyl-CoA + Enzyme N6-(dihydrolipoyl)lysine <=> CoA + [Dihydrolipoyllysine-residue succinyltransferase] S-succinyldihydrolipoyllysine (R02570, EC 2.3.1.61). Catalysed by 2-oxoglutarate dehydrogenase E2 component (dihydrolipoamide succinyltransferase): odhB (LPW13_03400).
6) Enzyme N6-(dihydrolipoyl)lysine <=> Enzyme N6-(lipoyl)lysine. Enzyme N6-(dihydrolipoyl)lysine + NAD+ <=> Enzyme N6-(lipoyl)lysine + NADH + H+ (R07618, EC 1.8.1.4). Catalysed by dihydrolipoyl dehydrogenase: lpdA (LPW13_03405).
7) Succinyl-CoA <=> Succinate. ATP + Succinate + CoA <=> ADP + Orthophosphate + Succinyl-CoA (R00405, EC 6.2.1.5). Catalysed by succinyl-CoA synthetase alpha subunit: sucD (LPW13_03415); succinyl-CoA synthetase beta subunit: sucC (LPW13_03410).
8) Succinate <=> Fumarate. Quinone + Succinate <=> Hydroquinone + Fumarate (R02164, EC 1.3.5.1). Catalysed by succinate dehydrogenase flavoprotein subunit: sdhA (LPW13_03385); succinate dehydrogenase iron-sulfur subunit: LPW13_03390; succinate dehydrogenase cytochrome b subunit: sdhC (LPW13_03375); succinate dehydrogenase membrane anchor subunit: sdhD (LPW13_03380).
9) Fumarate <=> (S)-Malate. (S)-Malate <=> Fumarate + H2O (R01082, EC 4.2.1.2). Catalysed by fumarate hydratase, class I: LPW13_09595; fumarate hydratase, class II: LPW13_08675.
10) (S)-Malate <=> Oxaloacetate. (S)-Malate + NAD+ <=> Oxaloacetate + NADH + H+ (R00342, EC 1.1.1.37). Catalysed by malate dehydrogenase: LPW13_06870.

Reaction sequence 6
1) Pyruvate <=> (S)-2-Acetolactate. (S)-2-Acetolactate + CO2 <=> 2 Pyruvate (R00226, EC 2.2.1.6). Catalysed by acetolactate synthase I/II/III large subunit: LPW13_04670, LPW13_07200, LPW13_11620; acetolactate synthase I/III small subunit: ilvN (LPW13_11615).
2) (S)-2-Acetolactate <=> 3-Hydroxy-3-methyl-2-oxobutanoic acid (R05071, EC 1.1.1.86). Catalysed by ketol-acid reductoisomerase: ilvC (LPW13_11610).
3) 3-Hydroxy-3-methyl-2-oxobutanoic acid => (R)-2,3-Dihydroxy-3-methylbutanoate. (R)-2,3-Dihydroxy-3-methylbutanoate + NADP+ <=> 3-Hydroxy-3-methyl-2-oxobutanoic acid + NADPH + H+ (R04440, EC 1.1.1.86). Catalysed by ketol-acid reductoisomerase: ilvC.
* Alternative to steps 2-3: (S)-2-Acetolactate => (R)-2,3-Dihydroxy-3-methylbutanoate. (R)-2,3-Dihydroxy-3-methylbutanoate + NADP+ <=> (S)-2-Acetolactate + NADPH + H+ (R04439, EC 1.1.1.86). Catalysed by ketol-acid reductoisomerase: ilvC.
4) (R)-2,3-Dihydroxy-3-methylbutanoate <=> 3-Methyl-2-oxobutanoic acid. (R)-2,3-Dihydroxy-3-methylbutanoate <=> 3-Methyl-2-oxobutanoic acid + H2O (R04441, EC 4.2.1.9). Catalysed by dihydroxy-acid dehydratase: ilvD (LPW13_17980).
5) 3-Methyl-2-oxobutanoic acid <=> L-Valine. L-Valine + 2-Oxoglutarate <=> 3-Methyl-2-oxobutanoic acid + L-Glutamate (R01214, EC 2.6.1.42). Catalysed by branched-chain amino acid aminotransferase: LPW13_11355, LPW13_18045.
6) New starting compound: 2-Oxobutanoate <=> (S)-2-Aceto-2-hydroxybutanoate. Pyruvate + 2-Oxobutanoate <=> (S)-2-Aceto-2-hydroxybutanoate + CO2 (R08648, EC 2.2.1.6). Catalysed by acetolactate synthase I/II/III large subunit: LPW13_04670, LPW13_07200, LPW13_11620; acetolactate synthase I/III small subunit: ilvN.
7) (S)-2-Aceto-2-hydroxybutanoate <=> (R)-3-Hydroxy-3-methyl-2-oxopentanoate (R05069, EC 1.1.1.86). Catalysed by ketol-acid reductoisomerase: ilvC.
8) (R)-3-Hydroxy-3-methyl-2-oxopentanoate => (R)-2,3-Dihydroxy-3-methylpentanoate. (R)-2,3-Dihydroxy-3-methylpentanoate + NADP+ <=> (R)-3-Hydroxy-3-methyl-2-oxopentanoate + NADPH + H+ (R05068, EC 1.1.1.86). Catalysed by ketol-acid reductoisomerase: ilvC.
9) (R)-2,3-Dihydroxy-3-methylpentanoate <=> (S)-3-Methyl-2-oxopentanoic acid. (R)-2,3-Dihydroxy-3-methylpentanoate <=> (S)-3-Methyl-2-oxopentanoic acid + H2O (R05070, EC 4.2.1.9). Catalysed by dihydroxy-acid dehydratase: ilvD.
10) (S)-3-Methyl-2-oxopentanoic acid <=> L-Isoleucine. L-Isoleucine + 2-Oxoglutarate <=> (S)-3-Methyl-2-oxopentanoic acid + L-Glutamate (R02199, EC 2.6.1.42). Catalysed by branched-chain amino acid aminotransferase: LPW13_11355, LPW13_18045.

Reaction sequence 7
1) 5-Phospho-alpha-D-ribose 1-diphosphate + L-Glutamine <=> 5-Phosphoribosylamine. 5-Phosphoribosylamine + Diphosphate + L-Glutamate <=> L-Glutamine + 5-Phospho-alpha-D-ribose 1-diphosphate + H2O (R01072, EC 2.4.2.14). Catalysed by amidophosphoribosyltransferase: purF (LPW13_04430).
2) 5-Phosphoribosylamine <=> 5'-Phosphoribosylglycinamide. ATP + 5-Phosphoribosylamine + Glycine <=> ADP + Orthophosphate + 5'-Phosphoribosylglycinamide (R04144, EC 6.3.4.13). Catalysed by phosphoribosylamine---glycine ligase: purD (LPW13_13435).
3) 5'-Phosphoribosylglycinamide <=> 5'-Phosphoribosyl-N-formylglycinamide. 10-Formyltetrahydrofolate + 5'-Phosphoribosylglycinamide <=> Tetrahydrofolate + 5'-Phosphoribosyl-N-formylglycinamide (R04325, EC 2.1.2.2). Catalysed by phosphoribosylglycinamide formyltransferase 1: purN (LPW13_09645).
4) 5'-Phosphoribosyl-N-formylglycinamide <=> 2-(Formamido)-N1-(5'-phosphoribosyl)acetamidine. ATP + 5'-Phosphoribosyl-N-formylglycinamide + L-Glutamine + H2O <=> ADP + Orthophosphate + 2-(Formamido)-N1-(5'-phosphoribosyl)acetamidine + L-Glutamate (R04463, EC 6.3.5.3). Catalysed by phosphoribosylformylglycinamidine synthase: purL (LPW13_09535).
5) 2-(Formamido)-N1-(5'-phosphoribosyl)acetamidine <=> Aminoimidazole ribotide. ATP + 2-(Formamido)-N1-(5'-phosphoribosyl)acetamidine <=> ADP + Orthophosphate + Aminoimidazole ribotide (R04208, EC 6.3.3.1). Catalysed by phosphoribosylformylglycinamidine cyclo-ligase: purM (LPW13_09640).
6) Aminoimidazole ribotide <=> 5-Carboxyamino-1-(5-phospho-D-ribosyl)imidazole. ATP + Aminoimidazole ribotide + HCO3- <=> ADP + Orthophosphate + 5-Carboxyamino-1-(5-phospho-D-ribosyl)imidazole (R07404, EC 6.3.4.18). Catalysed by 5-(carboxyamino)imidazole ribonucleotide synthase: LPW13_15585.
7) 5-Carboxyamino-1-(5-phospho-D-ribosyl)imidazole <=> 1-(5-Phospho-D-ribosyl)-5-amino-4-imidazolecarboxylate (R07405, EC 5.4.99.18). Catalysed by 5-(carboxyamino)imidazole ribonucleotide mutase: purE (LPW13_15590).
8) 1-(5-Phospho-D-ribosyl)-5-amino-4-imidazolecarboxylate <=> 1-(5'-Phosphoribosyl)-5-amino-4-(N-succinocarboxamide)-imidazole. ATP + 1-(5-Phospho-D-ribosyl)-5-amino-4-imidazolecarboxylate + L-Aspartate <=> ADP + Orthophosphate + 1-(5'-Phosphoribosyl)-5-amino-4-(N-succinocarboxamide)-imidazole (R04591, EC 6.3.2.6). Catalysed by phosphoribosylaminoimidazole-succinocarboxamide synthase: LPW13_10955.
9) 1-(5'-Phosphoribosyl)-5-amino-4-(N-succinocarboxamide)-imidazole <=> 1-(5'-Phosphoribosyl)-5-amino-4-imidazolecarboxamide. 1-(5'-Phosphoribosyl)-5-amino-4-(N-succinocarboxamide)-imidazole <=> Fumarate + 1-(5'-Phosphoribosyl)-5-amino-4-imidazolecarboxamide (R04559, EC 4.3.2.2). Catalysed by adenylosuccinate lyase: purB (LPW13_07055).

Name of this pathway: Metabolic pathways - Microbulbifer celer
KEGG pathway mcel01100
Class: Pathway map
